Selenocompound metabolism in an organism or community that the file does not name
Subsystem of Model Exported from COBRA Toolbox (emilpaulitz/PCM), a genome-scale metabolic model of an organism or community that the file does not name. It holds 15 reactions and 16 genes.

reaction | equation | compartment | EC | gene rule | PMID
Tr_SeO4: Diffusion of selenate (analogously to SO4) | Selenate [cytosol] <=> Selenate [chloroplast] | several | - | - | -
R04929: ATP:selenate adenylyltransferase | Adenosine 5-triphosphate + H+, proton + Selenate => Diphosphate, Pyrophosphate + Adenylyl selenate | chloroplast | 2.7.7.4 | At4g14680 or At5g43780 or At3g22890 or At1g19920 | -
R03596: hydrogen selenide:NADP+ oxidoreductase | 3 NADPH + 5 H+, proton + Selenite => 3 H2O, water + 3 NADP+ + Hydrogen selenide | chloroplast | 1.8.1.9 | TAV2_LOCUS14697 or lcl_OU466860.2_prot_CAH2058490.1_549 | -
R03600: Hydrogen-sulfide:ferredoxin oxidoreductase | 3 H2O, water + 6 Oxidized ferredoxin + Hydrogen selenide <=> 8 H+, proton + 6 Reduced ferredoxin + Selenite | chloroplast | 1.8.7.1 | TAV2_LOCUS10369 or TAV2_LOCUS20146 or lcl_OU466859.2_prot_CAH2054186.1_2294 or lcl_OU466862.2_prot_CAH2074152.1_3655 | -
R03599: L-selenocysteine selenide-lyase (L-alanine-forming) | NADH + H+, proton + L-Selenocysteine <=> NAD+ + L-Alanine + Hydrogen selenide | chloroplast | 4.4.1.16 | lcl_OU466857.2_prot_CAH2038566.1_3412 | -
R03601: O3-Acetyl-L-serine acetate-lyase (adding hydrogen sulfide) | O-Acetyl-L-serine + Hydrogen selenide => Acetate + H+, proton + L-Selenocysteine | chloroplast | 2.5.1.47 | TAV2_LOCUS9586 or lcl_OU466860.2_prot_CAH2058131.1_369 | -
R04931: S-adenosyl-L-methionine:thiol S-methyltransferase | S-Adenosylmethionine + L-Selenocysteine <=> Adenosylhomocysteine + H+, proton + Se-Methyl-L-selenocysteine | chloroplast | 2.1.1.9 | Q4VNK0 | -
R09369: S-adenosyl-L-methionine:methaneselenol Se-methyltransferase | S-Adenosylmethionine + Methaneselenol <=> Adenosylhomocysteine + H+, proton + Dimethyl selenide | chloroplast | 2.1.1.- | - | -
R09366: Se-methyl-L-selenocysteine methaneselenol-lyase (deaminating; pyruvate-forming) | H2O, water + Se-Methyl-L-selenocysteine => Ammonia + Pyruvate + Methaneselenol | chloroplast | 4.4.1.1, 4.4.1.13 | At3g57050 | -
SeCTHS_h: plant cystathionine gamma-synthase | O-Phosphohomoserine + L-Selenocysteine => Orthophosphate + L-Selenocystathionine | chloroplast | 2.5.1.48 | At3g01120 | -
R04941: selenocystathionine L-homocysteine-lyase (deaminating) | H2O, water + L-Selenocystathionine => Ammonia + Pyruvate + Selenohomocysteine | chloroplast | 4.4.1.13 | At3g57050 | -
Tr_SeHcys: Transport of Selenohomocysteine | Selenohomocysteine [chloroplast] => Selenohomocysteine [cytosol] | several | - | - | -
Boundary reactions, cytosol, both ways: Selenate.
Boundary reactions, cytosol, leaves the system: Selenohomocysteine.
Boundary reactions, chloroplast, leaves the system: Dimethyl selenide.

Genes: TAV2_LOCUS14697, lcl_OU466860.2_prot_CAH2058490.1_549, TAV2_LOCUS10369, TAV2_LOCUS20146, lcl_OU466859.2_prot_CAH2054186.1_2294, lcl_OU466862.2_prot_CAH2074152.1_3655, TAV2_LOCUS9586, lcl_OU466860.2_prot_CAH2058131.1_369, lcl_OU466857.2_prot_CAH2038566.1_3412, At4g14680, At5g43780, At3g22890, At1g19920, At3g57050, At3g01120, Q4VNK0